Comamonas testosteroni S28 (Dengtongchu/Genome-metabolic-model): Cofactor and Prosthetic Group Metabolism
Organism: Comamonas testosteroni
8 reactions and 11 genes.
The model file names no subsystems; reactions are grouped by the subsystem or pathway that their identifiers have in BiGG, VMH, KEGG or MetaCyc, so a group may be only a fragment of its pathway.

1. Hydroxyethylthiazole kinase (HETZK_1)
   4-Methyl-5-(2-hydroxyethyl)-thiazole + ATP → 4-Methyl-5-(2-phosphoethyl)-thiazole + ADP + H+  (cytosol)

2. 6-hydroxymethyl-dihydropterin pyrophosphokinase (HPPK2_1)
   6-hydroxymethyl dihydropterin + ATP → 6-hydroxymethyl-dihydropterin pyrophosphate + AMP + H+  (cytosol)

3. Lipoate-ATP adenylate transferase (LIPATPT_2)
   ATP + H+ + Lipoate → Lipoyl-AMP + Diphosphate  (cytosol)

4. Nucleotide phosphatase (NP1_1)
   Nicotinate D-ribonucleoside + Phosphate ⇌ Nicotinate + Alpha-D-Ribose 1-phosphate + H+  (cytosol)

5. Riboflavin synthase (RBFSa_1)
   4-(1-D-Ribitylamino)-5-aminouracil + 3,4-dihydroxy-2-butanone 4-phosphate → 6,7-Dimethyl-8-(1-D-ribityl)lumazine + 2 H2O + Phosphate  (cytosol)
   Genes: NODE_8_length_334676_cov_62_136907_36

6. Staphyloferrin A Mediated Iron Acquisition (SMIA1)
   Fe2+ + Staphyloferrin A ⇌ Iron bound extracellular staphyloferrin A  (extracellular space)
   Genes: NODE_1_length_785287_cov_50_781801_497

7. Staphyloferrin B Mediated Iron Acquisition (SMIB1)
   Fe2+ + Staphyloferrin B ⇌ Iron bound extracellular staphyloferrin B  (extracellular space)
   Genes: NODE_1_length_785287_cov_50_781801_497

8. Hydrogen peroxide reductase (thioredoxin) (THIORDXi), EC 1.11.1.15, 1.11.1.16
   Hydrogen peroxide + Reduced thioredoxin → 2 H2O + Oxidized thioredoxin  (cytosol)
   Genes: NODE_13_length_160692_cov_54_652718_114 or NODE_2_length_718763_cov_73_423519_270 or NODE_6_length_353287_cov_68_520037_281 or (NODE_2_length_718763_cov_73_423519_270 and NODE_2_length_718763_cov_73_423519_484) or (NODE_2_length_718763_cov_73_423519_300 and NODE_6_length_353287_cov_68_520037_114) or (NODE_2_length_718763_cov_73_423519_484 and NODE_6_length_353287_cov_68_520037_281) or (NODE_3_length_556837_cov_78_686159_472 and NODE_6_length_353287_cov_68_520037_114) or (NODE_6_length_353287_cov_68_520037_114 and NODE_8_length_334676_cov_62_136907_199) or (NODE_6_length_353287_cov_68_520037_280 and NODE_6_length_353287_cov_68_520037_281) or (NODE_2_length_718763_cov_73_423519_484 and NODE_6_length_353287_cov_68_520037_280 and NODE_6_length_353287_cov_68_520037_281)